Valine, leucine and isoleucine biosynthesis in Acinetobacter baumannii strain 1100841.3
Subsystem of iCN718 strain model 1100841.3, a genome-scale metabolic model of Acinetobacter baumannii strain 1100841.3. It holds 14 reactions and 14 genes.

reaction | equation | compartment | EC | gene rule | PMID
Leucine transaminase | 2-Oxoglutarate + L-Leucine <-> 4-Methyl-2-oxopentanoate + L-Glutamate | cytosol | 2.6.1.42, 2.6.1.6, 2.6.1.67 | ABAYE0577 | -
Isoleucine transaminase | 2-Oxoglutarate + L-Isoleucine <-> (S)-3-Methyl-2-oxopentanoate + L-Glutamate | cytosol | 2.6.1.42 | ABAYE0577 | -
Ketol-acid reductoisomerase (2,3-dihydroxy-3-methylbutanoate) | (S)-2-Acetolactate + H+ + NADPH -> (R)-2,3-Dihydroxy-3-methylbutanoate + NADP+ | cytosol | 1.1.1.383, 1.1.1.86 | ABAYE3238 | -
Dihydroxy-acid dehydratase (2,3-dihydroxy-3-methylbutanoate) | (R)-2,3-Dihydroxy-3-methylbutanoate -> 3-Methyl-2-oxobutanoate + H2O | cytosol | 4.2.1.9 | ABAYE1724 or ABAYE1781 | -
2-isopropylmalate synthase | 3-Methyl-2-oxobutanoate + Acetyl-CoA + H2O <-> 3-Carboxy-3-hydroxy-4-methylpentanoate + CoA + H+ | cytosol | 2.3.3.13 | ABAYE3292 | -
IP3DH | 3-Carboxy-3-hydroxy-4-methylpentanoate <-> 3-Carboxy-2-hydroxy-4-methylpentanoate + H2O | cytosol | - | ABAYE3359 and ABAYE3360 | -
3-isopropylmalate dehydrogenase | 3-Carboxy-2-hydroxy-4-methylpentanoate + NAD+ -> 3-Carboxy-4-methyl-2-oxopentanoate + H+ + NADH | cytosol | 1.1.1.85 | ABAYE3357 | -
2-Oxo-4-methyl-3-carboxypentanoate decarboxylation | 3-Carboxy-4-methyl-2-oxopentanoate + H+ -> 4-Methyl-2-oxopentanoate + CO2 | cytosol | 1.1.1.85 | - | -
2-aceto-2-hydroxybutanoate synthase | 2-Oxobutanoate + H+ + Pyruvate -> (S)-2-Aceto-2-hydroxybutanoate + CO2 | cytosol | 2.2.1.6 | ABAYE2836 or (ABAYE3239 and ABAYE3240) | -
Ketol-acid reductoisomerase (2-Acetolactate) | (S)-2-Aceto-2-hydroxybutanoate + H+ + NADPH -> (R)-2,3-Dihydroxy-3-methylpentanoate + NADP+ | cytosol | 1.1.1.86 | ABAYE3238 | -
Dihydroxy-acid dehydratase (2,3-dihydroxy-3-methylpentanoate) | (R)-2,3-Dihydroxy-3-methylpentanoate -> (S)-3-Methyl-2-oxopentanoate + H2O | cytosol | 4.2.1.9 | ABAYE1724 or ABAYE1781 | -
Leucyl-tRNA synthetase | ATP C10H12N5O13P3 + L-Leucine + TRNA(Leu) -> AMP C10H12N5O7P + L-Leucyl-tRNA(Leu) + Diphosphate | cytosol | 6.1.1.4 | ABAYE3244 | -
Valyl-tRNA synthetase | ATP C10H12N5O13P3 + TRNA(Val) + L-Valine -> AMP C10H12N5O7P + Diphosphate + L-Valyl-tRNA(Val) | cytosol | 6.1.1.9 | ABAYE0740 | -
Isoleucyl-tRNA synthetase | ATP C10H12N5O13P3 + L-Isoleucine + TRNA(Ile) -> AMP C10H12N5O7P + L-Isoleucyl-tRNA(Ile) + Diphosphate | cytosol | 6.1.1.5 | ABAYE3852 | -

Genes: ABAYE3292, ABAYE0577, ABAYE3238, ABAYE1724, ABAYE1781, ABAYE2836, ABAYE3239, ABAYE3240, ABAYE3357, ABAYE3244, ABAYE0740, ABAYE3852, ABAYE3359, ABAYE3360